Pentose and glucuronate interconversions in an organism or community that the file does not name
Subsystem of SRR9205705.asm1 (Gibbons-Lab/2021_microbiome_course_data), a genome-scale metabolic model of an organism or community that the file does not name. It holds 3 reactions and 2 genes.
The model file names no subsystems; reactions are grouped by the subsystem or pathway that their identifiers have in BiGG, VMH, KEGG or MetaCyc, so a group may be only a fragment of its pathway.

reaction | equation | compartment | EC | gene rule | PMID
ABFA: Alpha-N-arabinofuranosidase | Alpha-L-Arabinan (3 subunits) + 2 H2O → 3 L-Arabinose | extracellular space | - | k141_48_21 | -
ABTpp2: D-arabinitol transport in via proton symporter | D-Arabitol [extracellular space] + H+ [extracellular space] → D-Arabitol [cytosol] + H+ [cytosol] | several | - | k141_59_203 | -
ABTDG: D-arabitol dehydrogenase | D-Arabitol + NAD+ ⇌ H+ + NADH + D-Xylulose | cytosol | 1.1.1.11 | - | -